Pathway: Selenocompound metabolism - Lentilactobacillus buchneri NRRL B-30929
KEGG pathway lbh00450
Organism: Lentilactobacillus buchneri NRRL B-30929 (Prokaryotes > Bacteria > Bacilli > Lentilactobacillus)
Projected from a reference pathway through KEGG orthologs, so not all of it need apply to this organism.
Class: Metabolism > Metabolism of other amino acids

[Reactions]
- L-Selenocysteine => L-Selenocystathionine. O-Phosphorylhomoserine + L-Selenocysteine <=> L-Selenocystathionine + Orthophosphate (R04944, EC 2.5.1.48). Catalysed by cystathionine gamma-synthase: Lbuc_0655.
- L-Selenocystathionine => Selenohomocysteine. L-Selenocystathionine + H2O <=> Selenohomocysteine + Ammonia + Pyruvate (R04941, EC 4.4.1.13). Catalysed by cysteine-S-conjugate beta-lyase: Lbuc_2182; cysteine-S-conjugate beta-lyase: Lbuc_0636.
- Selenohomocysteine => L-Selenomethionine. Selenohomocysteine + 5-Methyltetrahydropteroyltri-L-glutamate <=> L-Selenomethionine + Tetrahydropteroyltri-L-glutamate (R09365, EC 2.1.1.14). Catalysed by 5-methyltetrahydropteroyltriglutamate--homocysteine methyltransferase: Lbuc_0332.
- L-Selenomethionine => Selenomethionyl-tRNA(Met). ATP + L-Selenomethionine + tRNA(Met) <=> AMP + Diphosphate + Selenomethionyl-tRNA(Met) (R04773, EC 6.1.1.10). Catalysed by methionyl-tRNA synthetase: Lbuc_1604.
- L-Selenocysteine => L-Selenocystathionine. O-Succinyl-L-homoserine + L-Selenocysteine <=> L-Selenocystathionine + Succinate (R04946, EC 2.5.1.48). Catalysed by cystathionine gamma-synthase: Lbuc_0655.
- Selenite => Hydrogen selenide. Hydrogen selenide + 3 NADP+ + 3 H2O <=> Selenite + 3 NADPH + 5 H+ (R03596, EC 1.8.1.9). Catalysed by thioredoxin reductase (NADPH): Lbuc_1331.
- Methylselenic acid => Methaneselenol. 2 NADPH + 2 H+ + Methylselenic acid <=> 2 NADP+ + 2 H2O + Methaneselenol (R09372, EC 1.8.1.9). Catalysed by thioredoxin reductase (NADPH): Lbuc_1331.
